Recon2.2_FBC_trimmed_final (PhysiCelldFBA/dfba_sbml_models): Glycolysis / Gluconeogenesis
Organism: an organism or community that the file does not name
29 reactions and 53 genes.
The model file names no subsystems; reactions are grouped by the subsystem or pathway that their identifiers have in BiGG, VMH, KEGG or MetaCyc, so a group may be only a fragment of its pathway.

reaction | equation | compartment | EC | gene rule | PMID
ALDD2xm: aldehyde dehydrogenase (acetylaldehyde, NAD), mitochondrial | acetaldehyde + H2O + NAD(1-) => acetate + 2 H+ + NADH(2-) | mitochondrion | 1.2.1.3, 1.2.1.5 | HGNC_404 or HGNC_407 | -
ENO: enolase | 2-phosphonato-D-glycerate(3-) <=> H2O + phosphoenolpyruvate | cytoplasm | 4.2.1.11 | HGNC_3350 or HGNC_3354 or HGNC_3354 or HGNC_3353 | -
PYK: pyruvate kinase | ADP(3-) + H+ + phosphoenolpyruvate => ATP(4-) + pyruvate | cytoplasm | 2.7.1.40 | HGNC_9021 or HGNC_9020 or HGNC_9021 or HGNC_9020 or HGNC_9021 | -
HEX1: hexokinase (D-glucose:ATP) | ATP(4-) + D-glucopyranose => ADP(3-) + D-glucopyranose 6-phosphate(2-) + H+ | cytoplasm | 2.7.1.1, 2.7.1.2 | HGNC_23302 or HGNC_4195 or HGNC_4922 or HGNC_4923 or HGNC_4925 | -
PGK: phosphoglycerate kinase | 3-phosphonato-D-glycerate(3-) + ATP(4-) <=> 3-phosphonato-D-glyceroyl phosphate(4-) + ADP(3-) | cytoplasm | 2.7.2.3 | HGNC_8896 or HGNC_8898 | -
ACYP: acylphosphatase | 3-phosphonato-D-glyceroyl phosphate(4-) + H2O => 3-phosphonato-D-glycerate(3-) + H+ + phosphate | cytoplasm | 3.6.1.7 | HGNC_179 or HGNC_180 or HGNC_21385 | -
PGM: phosphoglycerate mutase | 2-phosphonato-D-glycerate(3-) <=> 3-phosphonato-D-glycerate(3-) | cytoplasm | 5.4.2.1, 5.4.2.11, 5.4.2.12 | HGNC_1093 or HGNC_8888 or HGNC_8889 | -
DPGM: Diphosphoglyceromutase | 3-phosphonato-D-glyceroyl phosphate(4-) => 2,3-bisphosphonato-D-glycerate(5-) + H+ | cytoplasm | 5.4.2.4 | HGNC_1093 or HGNC_8888 or HGNC_8889 | -
DPGase: Diphosphoglycerate phosphatase | 2,3-bisphosphonato-D-glycerate(5-) + H2O => 3-phosphonato-D-glycerate(3-) + phosphate | cytoplasm | - | HGNC_1093 or HGNC_8888 or HGNC_8889 | -
GAPD: glyceraldehyde-3-phosphate dehydrogenase | glyceraldehyde 3-phosphate(2-) + NAD(1-) + phosphate <=> 3-phosphonato-D-glyceroyl phosphate(4-) + H+ + NADH(2-) | cytoplasm | 1.2.1.12, 1.2.1.59 | HGNC_24864 or HGNC_4141 | -
LDH_L: L-lactate dehydrogenase | (S)-lactate + NAD(1-) <=> H+ + NADH(2-) + pyruvate | cytoplasm | 1.1.1.27 | HGNC_21481 or HGNC_28335 or HGNC_30866 or (HGNC_6535 and HGNC_6541) or HGNC_6535 or HGNC_6541 or HGNC_6544 | -
r0392: D-Glyceraldehyde:NAD+ oxidoreductase Glycerolipid metabolism EC:1.2.1.3 | D-glyceraldehyde + H2O + NAD(1-) <=> D-glycerate + 2 H+ + NADH(2-) | cytoplasm | - | HGNC_403 or HGNC_404 or HGNC_407 or HGNC_412 or HGNC_877 | -
PGI: glucose-6-phosphate isomerase | D-glucopyranose 6-phosphate(2-) <=> D-fructose 6-phosphate(2-) | cytoplasm | 5.3.1.9 | HGNC_4458 | -
PFK: phosphofructokinase | ATP(4-) + D-fructose 6-phosphate(2-) => ADP(3-) + keto-D-fructose 1,6-bisphosphate + H+ | cytoplasm | 2.7.1.11 | HGNC_8878 or HGNC_8876 or (HGNC_8878 and HGNC_8876) or (HGNC_8878 and HGNC_8877) or HGNC_8877 or (HGNC_8878 and HGNC_8876) or HGNC_8876 or (HGNC_8876 and HGNC_8877) or (HGNC_8877 and HGNC_8876) | -
FBA: fructose-bisphosphate aldolase | keto-D-fructose 1,6-bisphosphate <=> glycerone phosphate(2-) + glyceraldehyde 3-phosphate(2-) | cytoplasm | 4.1.2.13 | HGNC_414 or HGNC_417 or HGNC_418 | -
TPI: triose-phosphate isomerase | glycerone phosphate(2-) <=> glyceraldehyde 3-phosphate(2-) | cytoplasm | 5.3.1.1 | HGNC_12009 | -
FBP: fructose-bisphosphatase | keto-D-fructose 1,6-bisphosphate + H2O => D-fructose 6-phosphate(2-) + phosphate | cytoplasm | 3.1.3.11 | HGNC_3606 or HGNC_3607 | -
r0122: GTP:pyruvate O2-phosphotransferase Purine metabolism EC:2.7.1.40 | GDP(3-) + H+ + phosphoenolpyruvate => GTP(4-) + pyruvate | cytoplasm | - | HGNC_9020 | -
PEPCK: Phosphoenolpyruvate carboxykinase (GTP) | GTP(4-) + oxaloacetate(2-) => CO2 + GDP(3-) + phosphoenolpyruvate | cytoplasm | - | HGNC_8724 | -
r0153: CTP:pyruvate O2-phosphotransferase EC:2.7.1.40 | CDP(3-) + H+ + phosphoenolpyruvate => CTP(4-) + pyruvate | cytoplasm | - | HGNC_9020 | -
r0165: UTP:pyruvate O2-phosphotransferase EC:2.7.1.40 | H+ + phosphoenolpyruvate + UDP(3-) => pyruvate + UTP(4-) | cytoplasm | - | HGNC_9020 | -
r0413: dATP:pyruvate O2-phosphotransferase Purine metabolism EC:2.7.1.40 | dGDP(2-) + H+ + phosphoenolpyruvate => dGTP + pyruvate | cytoplasm | - | HGNC_9020 | -
G6PPer: glucose-6-phosphate phosphatase, edoplasmic reticular | D-glucopyranose 6-phosphate(2-) + H2O => D-glucopyranose + phosphate | endoplasmic reticulum | 3.1.3.58, 3.1.3.9 | HGNC_24861 or HGNC_28906 or HGNC_4056 | -
PDHm: pyruvate dehydrogenase | coenzyme A(4-) + NAD(1-) + pyruvate => acetyl-CoA(4-) + CO2 + NADH(2-) | mitochondrion | 1.2.1, 1.2.1.51, 1.2.4.1 | (HGNC_21350 and HGNC_2896 and HGNC_2898 and HGNC_8806 and HGNC_8808) or (HGNC_21350 and HGNC_2896 and HGNC_2898 and HGNC_8807 and HGNC_8808) | -
PEPCKm: Phosphoenolpyruvate carboxykinase (GTP) | GTP(4-) + oxaloacetate(2-) => CO2 + GDP(3-) + phosphoenolpyruvate | mitochondrion | 4.1.1.32 | HGNC_8724 or HGNC_8725 | -
r0173: (S)-Lactate:NAD+ oxidoreductase Glycolysis / Gluconeogenesis / Pyruvate metabolism EC:1.1.1.27 | (S)-lactate + NAD(1-) <=> H+ + NADH(2-) + pyruvate | peroxisome | 1.1.1.27 | HGNC_6535 or HGNC_6541 | -
r0354: Glycolysis / Glyconeogenesis EC:2.7.1.1 | D-glucopyranose + ITP(3-) => D-glucopyranose 6-phosphate(2-) + H+ + IDP(3-) | cytoplasm | 2.7.1.1 | HGNC_4195 or HGNC_4922 or HGNC_4923 or HGNC_4925 | -
r0355: Glycolysis / Glyconeogenesis EC:2.7.1.1 | dATP(4-) + D-glucopyranose => dADP(3-) + D-glucopyranose 6-phosphate(2-) + H+ | cytoplasm | 2.7.1.1, 2.7.1.2 | HGNC_4195 or HGNC_4922 or HGNC_4923 or HGNC_4925 | -
G3PD2m: glycerol-3-phosphate dehydrogenase (FAD), mitochondrial | FAD [mitochondrion] + sn-glycerol 3-phosphate(2-) [cytoplasm] => glycerone phosphate(2-) [cytoplasm] + FADH2(2-) [mitochondrion] | several | 1.1.99.5 | HGNC_4456 | -

Genes: HGNC_179, HGNC_180, HGNC_21385, HGNC_404, HGNC_407, HGNC_1093, HGNC_8888, HGNC_8889, HGNC_3350, HGNC_3354, HGNC_3353, HGNC_414, HGNC_417, HGNC_418, HGNC_3606, HGNC_3607, HGNC_24861, HGNC_28906, HGNC_4056, HGNC_24864, HGNC_4141, HGNC_23302, HGNC_4195, HGNC_4922, HGNC_4923, HGNC_4925, HGNC_21481, HGNC_28335, HGNC_30866, HGNC_6535, HGNC_6541, HGNC_6544, HGNC_21350, HGNC_2896, HGNC_2898, HGNC_8806, HGNC_8808, HGNC_8807, HGNC_8724, HGNC_8725, HGNC_8878, HGNC_8876, HGNC_8877, HGNC_4458, HGNC_8896, HGNC_8898, HGNC_9021, HGNC_9020, HGNC_12009, HGNC_403, HGNC_412, HGNC_877, HGNC_4456